Leaf427 (apachecolab/GEM-Generation-Pipeline): Glycerophospholipid metabolism
Organism: an organism or community that the file does not name
65 reactions and 24 genes.

1. 1,3-propanediol dehydrogenase, EC 1.1.1.202
   3-Hydroxypropanal + H+ + NADH <=> 1,3-Propanediol + NAD+  (cytosol)
   Genes: WP_056693044.1
   Rhea 23188, 23189; KEGG R03119; MetaNetX MNXR94691

2. S-adenosylhomocysteine nucleosidase, EC 3.2.2.9
   S-Adenosyl-L-homocysteine + H_2O => Adenine + S-Ribosyl-L-homocysteine  (cytosol)
   Genes: WP_056696740.1
   Rhea 17805, 17806; MetaNetX MNXR152915

3. Diacylglycerol kinase (n-C12:0)
   1,2-Diacyl-sn-glycerol (didodecanoyl, n-C12:0) + ATP => ADP + H+ + 1,2-didodecanoyl-sn-glycerol 3-phosphate  (cytosol)
   Genes: WP_056690659.1 or WP_200945541.1
   MetaNetX MNXR97091

4. CDP-diacylglycerol synthetase (n-C12:0), EC 2.7.7.41
   CTP + H+ + 1,2-didodecanoyl-sn-glycerol 3-phosphate => CDP-1,2-didodecanoylglycerol + Diphosphate  (cytosol)
   Genes: WP_056691320.1 or WP_056699878.1
   MetaNetX MNXR190876

5. Phosphatidylglycerol synthase (n-C12:0), EC 2.7.8.5
   CDP-1,2-didodecanoylglycerol + Glycerol 3-phosphate => CMP + H+ + Phosphatidylglycerophosphate (didodecanoyl, n-C12:0)  (cytosol)
   Genes: WP_056690424.1
   MetaNetX MNXR188649

6. Phosphatidylserine syntase (n-C12:0), EC 2.7.8.8
   CDP-1,2-didodecanoylglycerol + L-Serine => CMP + H+ + Phosphatidylserine (didodecanoyl, n-C12:0)  (cytosol)
   MetaNetX MNXR103266

7. Phosphatidylserine decarboxylase (n-C12:0), EC 4.1.1.65
   H+ + Phosphatidylserine (didodecanoyl, n-C12:0) => CO_2 + Phosphatidylethanolamine (didodecanoyl, n-C12:0)  (cytosol)
   MetaNetX MNXR103229

8. Diacylglycerol kinase (n-C14:0)
   1,2-Diacyl-sn-glycerol (ditetradecanoyl, n-C14:0) + ATP => ADP + H+ + 1,2-ditetradecanoyl-sn-glycerol 3-phosphate  (cytosol)
   Genes: WP_056690659.1 or WP_200945541.1
   MetaNetX MNXR97092

9. CDP-diacylglycerol synthetase (n-C14:0), EC 2.7.7.41
   CTP + H+ + 1,2-ditetradecanoyl-sn-glycerol 3-phosphate => CDP-1,2-ditetradecanoylglycerol + Diphosphate  (cytosol)
   Genes: WP_056691320.1 or WP_056699878.1
   MetaNetX MNXR153302

10. Phosphatidylglycerol synthase (n-C14:0)
   CDP-1,2-ditetradecanoylglycerol + Glycerol 3-phosphate => CMP + H+ + Phosphatidylglycerophosphate (ditetradecanoyl, n-C14:0)  (cytosol)
   Genes: WP_056690424.1
   MetaNetX MNXR102590

11. Diacylglycerol kinase (n-C14:1)
   1,2-Diacyl-sn-glycerol (ditetradec-7-enoyl, n-C14:1) + ATP => ADP + H+ + 1,2-ditetradec-7-enoyl-sn-glycerol 3-phosphate  (cytosol)
   Genes: WP_056690659.1 or WP_200945541.1
   MetaNetX MNXR97093

12. CDP-diacylglycerol synthetase (n-C14:1), EC 2.7.7.41
   CTP + H+ + 1,2-ditetradec-7-enoyl-sn-glycerol 3-phosphate => CDP-1,2-ditetradec-7-enoylglycerol + Diphosphate  (cytosol)
   Genes: WP_056691320.1 or WP_056699878.1
   MetaNetX MNXR153304

13. Phosphatidylglycerol synthase (n-C14:1)
   CDP-1,2-ditetradec-7-enoylglycerol + Glycerol 3-phosphate => CMP + H+ + Phosphatidylglycerophosphate (ditetradec-7-enoyl, n-C14:1)  (cytosol)
   Genes: WP_056690424.1
   MetaNetX MNXR102591

14. Phosphatidylserine syntase (n-C14:1)
   CDP-1,2-ditetradec-7-enoylglycerol + L-Serine => CMP + H+ + Phosphatidylserine (ditetradec-7-enoyl, n-C14:1)  (cytosol)
   MetaNetX MNXR103268

15. Phosphatidylserine decarboxylase (n-C14:1)
   H+ + Phosphatidylserine (ditetradec-7-enoyl, n-C14:1) => CO_2 + Phosphatidylethanolamine (ditetradec-7-enoyl, n-C14:1)  (cytosol)
   MetaNetX MNXR103231

16. Diacylglycerol kinase (n-C16:0), EC 2.7.1.107
   1,2-Diacyl-sn-glycerol (dihexadecanoyl, n-C16:0) + ATP => ADP + H+ + 1,2-dihexadecanoyl-sn-glycerol 3-phosphate  (cytosol)
   Genes: WP_056690659.1 or WP_200945541.1
   MetaNetX MNXR97094

17. CDP-diacylglycerol synthetase (n-C16:0), EC 2.7.7.41
   CTP + H+ + 1,2-dihexadecanoyl-sn-glycerol 3-phosphate => CDP-1,2-dihexadecanoylglycerol + Diphosphate  (cytosol)
   Genes: WP_056691320.1 or WP_056699878.1
   MetaNetX MNXR190200

18. Phosphatidylglycerol synthase (n-C16:0), EC 2.7.8.5
   CDP-1,2-dihexadecanoylglycerol + Glycerol 3-phosphate => CMP + H+ + Phosphatidylglycerophosphate (dihexadecanoyl, n-C16:0)  (cytosol)
   Genes: WP_056690424.1
   MetaNetX MNXR145988

19. Phosphatidylglycerol phosphate phosphatase (n-C16:0), EC 3.1.3.27
   H_2O + Phosphatidylglycerophosphate (dihexadecanoyl, n-C16:0) => Phosphatidylglycerol (dihexadecanoyl, n-C16:0) + Phosphate  (cytosol)
   Genes: WP_082536995.1
   MetaNetX MNXR145980

20. Diacylglycerol kinase (n-C16:1)
   1,2-Diacyl-sn-glycerol (dihexadec-9-enoyl, n-C16:1) + ATP => ADP + H+ + 1,2-dihexadec-9-enoyl-sn-glycerol 3-phosphate  (cytosol)
   Genes: WP_056690659.1 or WP_200945541.1
   MetaNetX MNXR97097

21. CDP-diacylglycerol synthetase (n-C16:1), EC 2.7.7.41
   CTP + H+ + 1,2-dihexadec-9-enoyl-sn-glycerol 3-phosphate => CDP-1,2-dihexadec-9-enoylglycerol + Diphosphate  (cytosol)
   Genes: WP_056691320.1 or WP_056699878.1
   MetaNetX MNXR153308

22. Phosphatidylglycerol synthase (n-C16:1), EC 2.7.8.5
   CDP-1,2-dihexadec-9-enoylglycerol + Glycerol 3-phosphate => CMP + H+ + Phosphatidylglycerophosphate (dihexadec-9-enoyl, n-C16:1)  (cytosol)
   Genes: WP_056690424.1
   MetaNetX MNXR145990

23. Phosphatidylserine syntase (n-C16:1), EC 2.7.8.8
   CDP-1,2-dihexadec-9-enoylglycerol + L-Serine => CMP + H+ + Phosphatidylserine (dihexadec-9-enoyl, n-C16:1)  (cytosol)
   MetaNetX MNXR103270

24. Phosphatidylserine decarboxylase (n-C16:1), EC 4.1.1.65
   H+ + Phosphatidylserine (dihexadec-9-enoyl, n-C16:1) => CO_2 + Phosphatidylethanolamine (dihexadec-9enoyl, n-C16:1)  (cytosol)
   MetaNetX MNXR103233

25. Diacylglycerol kinase (n-C18:1)
   1,2-Diacyl-sn-glycerol (dioctadec-11-enoyl, n-C18:1) + ATP => ADP + H+ + 1,2-dioctadec-11-enoyl-sn-glycerol 3-phosphate  (cytosol)
   Genes: WP_056690659.1 or WP_200945541.1
   MetaNetX MNXR97100

26. CDP-diacylglycerol synthetase (n-C18:1), EC 2.7.7.41
   CTP + H+ + 1,2-dioctadec-11-enoyl-sn-glycerol 3-phosphate => CDP-1,2-dioctadec-11-enoylglycerol + Diphosphate  (cytosol)
   Genes: WP_056691320.1 or WP_056699878.1
   MetaNetX MNXR153312

27. Phosphatidylglycerol synthase (n-C18:1), EC 2.7.8.5
   CDP-1,2-dioctadec-11-enoylglycerol + Glycerol 3-phosphate => CMP + H+ + Phosphatidylglycerophosphate (dioctadec-11-enoyl, n-C18:1)  (cytosol)
   Genes: WP_056690424.1
   MetaNetX MNXR102596

28. Glycero-3-phosphocholine transport via diffusion (extracellular to periplasm)
   Sn-Glycero-3-phosphocholine [extracellular space] <=> Sn-Glycero-3-phosphocholine [periplasm]
   Rhea 32911, 32912; MetaNetX MNXR99874

29. Glycerophosphodiester phosphodiesterase (Glycerophosphocholine), EC 3.1.4.2, 3.1.4.46
   Sn-Glycero-3-phosphocholine + H_2O => Choline + Glycerol 3-phosphate + H+  (cytosol)
   Genes: WP_056691295.1
   Rhea 16061, 16062; KEGG R01030; MetaNetX MNXR100410

30. Glycerol-3-phosphate acyltransferase (C12:0), EC 2.3.1.15
   Dodecanoyl-ACP (n-C12:0ACP) + Glycerol 3-phosphate => 1-dodecanoyl-sn-glycerol 3-phosphate + Acyl carrier protein  (cytosol)
   Genes: WP_056690353.1
   MetaNetX MNXR99854

31. 1-tetradecanoyl-sn-glycerol 3-phosphate O-acyltransferase (n-C12:0), EC 2.3.1.51
   1-dodecanoyl-sn-glycerol 3-phosphate + Dodecanoyl-ACP (n-C12:0ACP) => Acyl carrier protein + 1,2-didodecanoyl-sn-glycerol 3-phosphate  (cytosol)
   Genes: WP_056696439.1 or WP_056700179.1
   MetaNetX MNXR95558

32. Glycerol-3-phosphate acyltransferase (C14:1), EC 2.3.1.15
   Glycerol 3-phosphate + Cis-tetradec-7-enoyl-[acyl-carrier protein] (n-C14:1) => 1-tetradec-7-enoyl-sn-glycerol 3-phosphate + Acyl carrier protein  (cytosol)
   Genes: WP_056690353.1
   MetaNetX MNXR99856

33. 1-tetradec-7-enoyl-sn-glycerol 3-phosphate O-acyltransferase (n-C14:1), EC 2.3.1.51
   1-tetradec-7-enoyl-sn-glycerol 3-phosphate + Cis-tetradec-7-enoyl-[acyl-carrier protein] (n-C14:1) => Acyl carrier protein + 1,2-ditetradec-7-enoyl-sn-glycerol 3-phosphate  (cytosol)
   Genes: WP_056696439.1 or WP_056700179.1
   MetaNetX MNXR95560

34. Glycerol-3-phosphate acyltransferase (C16:1), EC 2.3.1.15
   Glycerol 3-phosphate + Cis-hexadec-9-enoyl-[acyl-carrier protein] (n-C16:1) => 1-hexadec-9-enoyl-sn-glycerol 3-phosphate + Acyl carrier protein  (cytosol)
   Genes: WP_056690353.1
   MetaNetX MNXR99859

35. 1-hexadec-7-enoyl-sn-glycerol 3-phosphate O-acyltransferase (n-C16:1), EC 2.3.1.51
   1-hexadec-9-enoyl-sn-glycerol 3-phosphate + Cis-hexadec-9-enoyl-[acyl-carrier protein] (n-C16:1) => Acyl carrier protein + 1,2-dihexadec-9-enoyl-sn-glycerol 3-phosphate  (cytosol)
   Genes: WP_056696439.1 or WP_056700179.1
   MetaNetX MNXR95564

36. Glycerol-3-phosphate dehydrogenase (FAD), EC 1.1.5.3, 1.1.99.5
   FAD + Glycerol 3-phosphate <=> Dihydroxyacetone phosphate + FADH2  (cytosol)
   Genes: WP_056695044.1
   Rhea 31283, 31284; KEGG R00848; MetaNetX MNXR192664

37. Alkaline phosphatase, EC 3.1.3.1, 3.1.3.2
   Dihydroxyacetone phosphate + H_2O => Dihydroxyacetone + Phosphate  (cytosol)
   Genes: WP_056690004.1 or WP_056700014.1
   Rhea 51728, 51729; KEGG R01010; MetaNetX MNXR95764

38. Dihydroxyacetone kinase, EC 2.7.1.29
   ATP + Dihydroxyacetone => ADP + Dihydroxyacetone phosphate + H+  (cytosol)
   Genes: WP_056690878.1 or WP_082537239.1
   Rhea 15773, 15774; KEGG R01011; MetaNetX MNXR97361

39. Glycerol-3-phosphate dehydrogenase (NADP), EC 1.1.1.94
   Glycerol 3-phosphate + NADP+ <=> Dihydroxyacetone phosphate + H+ + NADPH  (cytosol)
   Genes: WP_056695104.1
   Rhea 11096, 11097; KEGG R00844; MetaNetX MNXR99877

40. Glycerol-3-phosphate dehydrogenase (ubiquinone-8)
   Glycerol 3-phosphate + Ubiquinone-8 => Dihydroxyacetone phosphate + Ubiquinol-8  (cytosol)
   Genes: WP_056697308.1 or WP_056699292.1
   Rhea 28751, 28752; MetaNetX MNXR99880

41. Glycerol-3-phosphate dehydrogenase (menaquinone-8)
   Glycerol 3-phosphate + Menaquinone 8 => Dihydroxyacetone phosphate + Menaquinol 8  (cytosol)
   Genes: WP_056699292.1
   Rhea 29223, 29224; MetaNetX MNXR99881

42. Phosphatidylglycerol synthase (n-C18:0), EC 2.7.8.5
   CDP-1,2-dioctadecanoylglycerol + Glycerol 3-phosphate => CMP + H+ + Phosphatidylglycerophosphate (dioctadecanoyl, n-C18:0)  (cytosol)
   Genes: WP_056690424.1
   MetaNetX MNXR145992

43. Glycerophosphodiester phosphodiesterase (Glycerophosphoserine), EC 3.1.4.46
   Glycerophosphoserine + H_2O => Glycerol 3-phosphate + H+ + L-Serine  (cytosol)
   Rhea 29875, 29876; MetaNetX MNXR145117

44. Lysophospholipase L2 (2-acylglycerophosphotidate, n-C16:1)
   2-hexadec-9-enoyl-sn-glycerol 3-phosphate + H_2O => Glycerol 3-phosphate + 2 H+ + Hexadecenoate (n-C16:1)  (cytosol)
   Genes: WP_056697779.1
   MetaNetX MNXR101166

45. Lysophospholipase L2 (2-acylglycerophosphoethanolamine, n-C12:0)
   2-Acyl-sn-glycero-3-phosphoethanolamine (n-C12:0) + H_2O => Dodecanoate (n-C12:0) + Sn-Glycero-3-phosphoethanolamine + H+  (cytosol)
   Genes: WP_056697779.1
   MetaNetX MNXR101183

46. Glycerophosphodiester phosphodiesterase (Glycerophosphoethanolamine), EC 3.1.4.2, 3.1.4.46
   Sn-Glycero-3-phosphoethanolamine + H_2O => Ethanolamine + Glycerol 3-phosphate + H+  (cytosol)
   Genes: WP_056691295.1
   Rhea 29319, 29320; MetaNetX MNXR145114

47. Lysophospholipase L2 (2-acylglycerophosphoethanolamine, n-C14:1)
   2-Acyl-sn-glycero-3-phosphoethanolamine (n-C14:1) + H_2O => Sn-Glycero-3-phosphoethanolamine + H+ + Tetradecenoate (n-C14:1)  (cytosol)
   Genes: WP_056697779.1
   MetaNetX MNXR101185

48. Lysophospholipase L2 (2-acylglycerophosphoethanolamine, n-C16:1)
   2-Acyl-sn-glycero-3-phosphoethanolamine (n-C16:1) + H_2O => Sn-Glycero-3-phosphoethanolamine + H+ + Hexadecenoate (n-C16:1)  (cytosol)
   Genes: WP_056697779.1
   MetaNetX MNXR101187

49. Lysophospholipase L2 (2-acylglycerophosphoglycerol, n-C12:0)
   2-Acyl-sn-glycero-3-phosphoglycerol (n-C12:0) + H_2O => Dodecanoate (n-C12:0) + Glycerophosphoglycerol + H+  (cytosol)
   Genes: WP_056697779.1
   MetaNetX MNXR101190

50. Glycerophosphodiester phosphodiesterase (Glycerophosphoglycerol), EC 3.1.4.46
   Glycerophosphoglycerol + H_2O => Glycerol 3-phosphate + Glycerol + H+  (cytosol)
   MetaNetX MNXR100413

51. Glycerol dehydrogenase, EC 1.1.1.6
   Glycerol + NAD+ => Dihydroxyacetone + H+ + NADH  (cytosol)
   Genes: WP_056693029.1
   Rhea 13769, 13770; KEGG R01034; MetaNetX MNXR100326

52. Glycerol kinase (reversible)
   ATP + Glycerol => ADP + Glycerol 3-phosphate + H+  (cytosol)
   Genes: WP_056697290.1
   KEGG R00847; MetaNetX MNXR100348

53. Lysophospholipase L2 (2-acylglycerophosphoglycerol, n-C14:1)
   2-Acyl-sn-glycero-3-phosphoglycerol (n-C14:1) + H_2O => Glycerophosphoglycerol + H+ + Tetradecenoate (n-C14:1)  (cytosol)
   Genes: WP_056697779.1
   MetaNetX MNXR101192

54. Lysophospholipase L2 (2-acylglycerophosphoglycerol, n-C16:1)
   2-Acyl-sn-glycero-3-phosphoglycerol (n-C16:1) + H_2O => Glycerophosphoglycerol + H+ + Hexadecenoate (n-C16:1)  (cytosol)
   Genes: WP_056697779.1
   MetaNetX MNXR101194

55. Phosphatidylglycerol phosphate phosphatase (periplasm, n-C14:0), EC 3.1.3.27
   H_2O + Phosphatidylglycerophosphate (didodecanoyl, n-C12:0) => Phosphatidylglycerol (didodecanoyl, n-C12:0) + Phosphate  (periplasm)
   MetaNetX MNXR102560

56. Phosphatidylglycerol phosphate phosphatase (periplasm, n-C16:0), EC 3.1.3.27
   H_2O + Phosphatidylglycerophosphate (dihexadecanoyl, n-C16:0) => Phosphatidylglycerol (dihexadecanoyl, n-C16:0) + Phosphate  (periplasm)
   MetaNetX MNXR145980

57. Phosphatidylglycerol phosphate phosphatase (periplasm, n-C16:1), EC 3.1.3.27
   H_2O + Phosphatidylglycerophosphate (dihexadec-9-enoyl, n-C16:1) => Phosphatidylglycerol (dihexadec-9-enoyl, n-C16:1) + Phosphate  (periplasm)
   MetaNetX MNXR145982

58. Phosphatidylglycerol phosphate phosphatase (periplasm, n-C18:0), EC 3.1.3.27
   H_2O + Phosphatidylglycerophosphate (dioctadecanoyl, n-C18:0) => Phosphatidylglycerol (dioctadecanoyl, n-C18:0) + Phosphate  (periplasm)
   MetaNetX MNXR145984

59. Phosphatidylglycerol phosphate phosphatase (periplasm, n-C18:1), EC 3.1.3.27
   H_2O + Phosphatidylglycerophosphate (dioctadec-11-enoyl, n-C18:1) => Phosphatidylglycerol (dioctadec-11-enoyl, n-C18:1) + Phosphate  (periplasm)
   MetaNetX MNXR102567

60. Phospholipase A1 (phosphatidylethanolamine, n-C16:0) (periplasm), EC 3.1.1.32
   H_2O + Phosphatidylethanolamine (dihexadecanoyl, n-C16:0) => 2-Acyl-sn-glycero-3-phosphoethanolamine (n-C16:0) + H+ + Hexadecanoate (n-C16:0)  (periplasm)
   MetaNetX MNXR102977

61. Phospholipase A1 (phosphatidylethanolamine, n-C18:0) (periplasm), EC 3.1.1.32
   H_2O + Phosphatidylethanolamine (dioctadecanoyl, n-C18:0) => 2-Acyl-sn-glycero-3-phosphoethanolamine (n-C18:0) + H+ + Octadecanoate (n-C18:0)  (periplasm)
   MetaNetX MNXR146078

62. L-2,3,4,5-tetrahydrodipicolinate N2-acetyltransferase, EC 2.3.1.-, 2.3.1.89
   Acetyl-CoA + H_2O + 2,3,4,5-Tetrahydrodipicolinate <=> CoA + N-Acetyl-L-2-amino-6-oxopimelate  (cytosol)
   Genes: WP_056694475.1
   Rhea 13085, 13086; KEGG R04364; MetaNetX MNXR190690

63. Diacylglycerol kinase (n-C18:0)
   1,2-Diacyl-sn-glycerol (dioctadecanoyl, n-C18:0) + ATP => ADP + H+ + 1,2-dioctadecanoyl-sn-glycerol 3-phosphate  (cytosol)
   Genes: WP_056690659.1 or WP_200945541.1
   MetaNetX MNXR97098

64. CDP-diacylglycerol synthetase (n-C18:0), EC 2.7.7.41
   CTP + H+ + 1,2-dioctadecanoyl-sn-glycerol 3-phosphate => CDP-1,2-dioctadecanoylglycerol + Diphosphate  (cytosol)
   Genes: WP_056691320.1 or WP_056699878.1
   MetaNetX MNXR153310

65. Phosphatidate phosphatase (n-C18:0)
   H_2O + 1,2-dioctadecanoyl-sn-glycerol 3-phosphate => 1,2-Diacyl-sn-glycerol (dioctadecanoyl, n-C18:0) + Phosphate  (cytosol)
   Genes: WP_082536995.1
   MetaNetX MNXR102354

Genes: WP_056693044.1, WP_056696439.1, WP_056700179.1, WP_056696740.1, WP_056690004.1, WP_056700014.1, WP_056690659.1, WP_200945541.1, WP_056691320.1, WP_056699878.1, WP_056690878.1, WP_082537239.1, WP_056690353.1, WP_056695044.1, WP_056695104.1, WP_056697308.1, WP_056699292.1, WP_056693029.1, WP_056697290.1, WP_056691295.1, WP_056697779.1, WP_082536995.1, WP_056690424.1, WP_056694475.1